Fructose and mannose metabolism in an organism or community that the file does not name
Subsystem of SRR9206445.asm1 (Gibbons-Lab/2021_microbiome_course_data), a genome-scale metabolic model of an organism or community that the file does not name. It holds 8 reactions and 12 genes.
The model file names no subsystems; reactions are grouped by the subsystem or pathway that their identifiers have in BiGG, VMH, KEGG or MetaCyc, so a group may be only a fragment of its pathway.

1. A6PAG
   ATP + D-Galactose → ADP + D-Galactose 6-phosphate + H+  (cytosol)
   Genes: k141_61_45

2. A6PAG2
   ATP + Beta D-Galactose → ADP + D-Galactose 6-phosphate + H+  (cytosol)
   Genes: k141_61_45

3. CD6P
   CTP + D-Fructose 6-phosphate → CDP + D-Fructose 1,6-bisphosphate + H+  (cytosol)
   Genes: k141_83_43

4. D Fructose 1 phosphate D glyceraldehyde 3 phosphate lyase (FBA2), EC 4.1.2.13
   D-Fructose 1-phosphate ⇌ Dihydroxyacetone phosphate + D-Glyceraldehyde  (cytosol)
   Genes: k141_96_13
   Rhea 30851, 30852; KEGG R02568; MetaNetX MNXR99460

5. ID6P
   D-Fructose 6-phosphate + ITP → D-Fructose 1,6-bisphosphate + H+ + IDP  (cytosol)
   Genes: k141_83_43

6. Mannose 1 phosphate guanylyltransferase (MAN1PT), EC 2.7.7.13
   GTP + H+ + D-Mannose 1-phosphate → GDP-D-mannose + Diphosphate  (cytosol)
   Genes: k141_51_122 or k141_57_55 or k141_91_10 or k141_91_23 or k141_95_30
   Rhea 15229, 15230; KEGG R00885; MetaNetX MNXR101375

7. D sorbitol dehydrogenase  D fructose producing (SBTD_D2), EC 1.1.1.14, 1.1.1.15
   Nicotinamide adenine dinucleotide + D-Sorbitol → D-Fructose + H+ + Nicotinamide adenine dinucleotide - reduced  (cytosol)
   Genes: k141_101_4 or k141_103_82 or k141_106_35 or k141_51_149
   Rhea 33031, 33032; KEGG R00875; MetaNetX MNXR104283

8. UTP:D-fructose-6-phosphate 1-phosphotransferase EC:2.7.1.11 (r0191)
   D-Fructose 6-phosphate + UTP → D-Fructose 1,6-bisphosphate + H+ + UDP  (cytosol)
   Genes: k141_83_43
   MetaNetX MNXR105312